One subsystem of ecModel_batch (SysBioChalmers/EnzymeConstrained_humanModels), a genome-scale metabolic model of Homo sapiens: 10 reactions and 12 genes.
The model file names no subsystems; reactions are grouped by the subsystem or pathway that their identifiers have in BiGG, VMH, KEGG or MetaCyc, so a group may be only a fragment of its pathway.

- globotriaosylceramide [lysosome] + UDP-N-acetyl-D-galactosamine [lysosome] + 0.245821 prot_O75752 [extracellular] -> globoside [lysosome] + UDP [lysosome]. (No1), encoded by B3GALNT1.
- monosialylgalactosylgloboside [cytosol] + UDP-N-acetyl-D-galactosamine [cytosol] + 0.0160333 prot_Q92185 [extracellular] -> UDP [cytosol] + V3(NeuAc)2-Gb5Cer [cytosol]. (No1), encoded by ST8SIA1.
- globoside + UDP-galactose -> galactosylgloboside + UDP in the cytosol. HMR 0809 (EC 2.4.1.-), encoded by HEXB or HEXD or HEXA.
- CMP-N-acetylneuraminate + galactosylgloboside -> pmet_HMR_0812 in the cytosol. (arm), encoded by ST3GAL1 or ST3GAL4 or ST3GAL2.
- LacCer pool [cytosol] + UDP-galactose [cytosol] + 4444.44 prot_Q9NPC4 [extracellular] -> globotriaosylceramide [cytosol] + UDP [cytosol]. (No1), encoded by A4GALT.
- globotriaosylceramide [cytosol] + H2O [cytosol] + 2.77778e-11 prot_P06280 [extracellular] -> galactose [cytosol] + LacCer pool [cytosol]. (No1), encoded by GLA.
- globotriaosylceramide [cytosol] + UDP-N-acetyl-D-galactosamine [cytosol] + 0.245821 prot_O75752 [extracellular] -> globoside [cytosol] + UDP [cytosol]. (No1), encoded by B3GALNT1.
- globoside + H2O -> pmet_HMR_0807 in the cytosol. (arm), encoded by HEXB or HEXD or HEXA.
- globoside [cytosol] + UDP-N-acetyl-D-galactosamine [cytosol] + 8.00512e-05 prot_Q8N5D6 [extracellular] -> IV3GalNAca-Gb4Cer [cytosol] + UDP [cytosol]. (No1), encoded by GBGT1.
- H2O [cytosol] + IV3GalNAca-Gb4Cer [cytosol] + 1.70416e-05 prot_P17050 [extracellular] -> globoside [cytosol] + N-acetylgalactosamine [cytosol]. (No1), encoded by NAGA.

Genes: HEXB, HEXD, HEXA, A4GALT, GLA, B3GALNT1, GBGT1, NAGA, ST3GAL1, ST3GAL4, ST3GAL2, ST8SIA1

Subsystem: Glycosphingolipid biosynthesis-globo series